Methanothermobacter_A_sp_ (MetabioinfomicsLab/Sanguineti_2025_code): seed.pwy46
Organism: an organism or community that the file does not name
5 reactions and 4 genes.

1. meso-2,6-diaminoheptanedioate carboxy-lyase (L-lysine-forming) (rxn00313_c0), EC 4.1.1.20
   H+ + meso-2,6-Diaminopimelate -> CO2 + L-Lysine  (cytosol)
   Genes: mca_mca_bin_63425_contig_160327_560_1816

2. L-Aspartate-4-semialdehyde:NADP+ oxidoreductase (phosphorylating) (rxn01643_c0), EC 1.2.1.11
   Phosphate + NADP + L-Aspartate4-semialdehyde <-> H+ + NADPH + 4-Phospho-L-aspartate  (cytosol)
   Genes: mca_mca_bin_63425_contig_75396_1853_3250

3. L-Aspartate-4-semialdehyde hydro-lyase (adding pyruvate and cyclizing) (rxn01644_c0), EC 4.2.1.52, 4.3.3.7
   Pyruvate + L-Aspartate4-semialdehyde -> H+ + H2O + (2S,4S)-4-Hydroxy-2,3,4,5-tetrahydrodipicolinate  (cytosol)
   Genes: mca_mca_bin_63425_contig_160327_560_1816

4. N-Succinyl-L-2,6-diaminoheptanedioate:2-oxoglutarate amino-transferase (rxn03087_c0), EC 2.6.1.17
   2-Oxoglutarate + N-Succinyl-L-2,6-diaminopimelate <-> L-Glutamate + N-Succinyl-L-2-amino-6-oxopimelate  (cytosol)
   Genes: mca_mca_bin_63425_contig_125813_1361_2371

5. LL-2,6-diaminoheptanedioate:2-oxoglutarate aminotransferase (rxn07441_c0), EC 2.6.1.83
   2-Oxoglutarate + LL-2,6-Diaminopimelate -> H+ + H2O + L-Glutamate + tetrahydrodipicolinate  (cytosol)
   Genes: mca_mca_bin_63425_contig_125813_1361_2371 or mca_mca_bin_63425_contig_180027_48_1082